434924.5 (emmamglass/PATHGENN): One carbon pool by folate
Organism: Coxiella burnetii CbuK_Q154
14 reactions and 11 genes.
The model file names no subsystems; reactions are grouped by the subsystem or pathway that their identifiers have in BiGG, VMH, KEGG or MetaCyc, so a group may be only a fragment of its pathway.
Identifiers like ean:Eab7_1776 are KEGG genes, often of other species, which seem to stand in for this genome's matching genes.

reaction | equation | compartment | EC | gene rule | PMID
10-Formyltetrahydrofolate:L-methionyl-tRNA N-formyltransferase | 10-Formyltetrahydrofolate + L-Methionyl-tRNA <=> N-Formylmethionyl-tRNA + H+ + Tetrahydrofolate | cytosol | 2.1.2.9 | ean:Eab7_1776 or cbc:CbuK_2047 or eat:EAT1b_2867 | -
5,6,7,8-Tetrahydrofolate:Nadp+ Oxidoreductase | Folate + 2 NADPH + 2 H+ <=> 2 NADP + Tetrahydrofolate | cytosol | 1.5.1.3 | this:HZT40_08735 or cbu:CBU_1993 | -
5,6,7,8-tetrahydrofolate:NADP+ oxidoreductase | NADP + Tetrahydrofolate <=> NADPH + H+ + Dihydrofolate | cytosol | 1.5.1.3 | this:HZT40_08735 or cbu:CBU_1993 | -
Dihydrofolate:NAD+ oxidoreductase | NAD + Dihydrofolate <=> NADH + H+ + Folate | cytosol | 1.5.1.3 | this:HZT40_08735 or cbu:CBU_1993 | -
5,6,7,8-Tetrahydrofolate:NAD+ oxidoreductase | 2 NAD + Tetrahydrofolate <=> 2 NADH + 2 H+ + Folate | cytosol | 1.5.1.3 | this:HZT40_08735 or cbu:CBU_1993 | -
Dihydrofolate:NADP+ oxidoreductase | NADP + Dihydrofolate <=> NADPH + H+ + Folate | cytosol | 1.5.1.3 | this:HZT40_08735 or cbu:CBU_1993 | -
5,6,7,8-Tetrahydrofolate:NAD+ oxidoreductase | NADH + H+ + Dihydrofolate <=> NAD + Tetrahydrofolate | cytosol | 1.5.1.3 | this:HZT40_08735 or cbu:CBU_1993 | -
N2-Formyl-N1-(5-phospho-D-ribosyl)glycinamide formyltransferase | 2 H+ + Tetrahydrofolate + N-Formyl-GAR <=> H2O + 5-10-Methenyltetrahydrofolate + GAR | cytosol | 2.1.2.2 | cbu:CBU_1737 | -
Methenyltetrahydrofolate Cyclohydrolase | H+ + 10-Formyltetrahydrofolate <=> H2O + 5-10-Methenyltetrahydrofolate | cytosol | 3.5.4.9 | cbc:CbuK_0508 | -
Methylenetetrahydrofolate Dehydrogenase (Nadp+) | NADPH + 5-10-Methenyltetrahydrofolate <=> NADP + 5-10-Methylenetetrahydrofolate | cytosol | 1.5.1.5 | cbc:CbuK_0508 | -
5-Methyltetrahydrofolate:Nad+ Oxidoreductase | NADH + H+ + 5-10-Methylenetetrahydrofolate <=> NAD + 5-Methyltetrahydrofolate | cytosol | 1.5.1.20 | cbc:CbuK_2094 | -
5,10-methylenetetrahydrofolate reductase (FADH)-(NADP) | NADPH + H+ + 5-10-Methylenetetrahydrofolate <=> NADP + 5-Methyltetrahydrofolate | cytosol | 1.5.1.20 | cbc:CbuK_2094 | -
5-Formyltetrahydrofolate Cyclo-Ligase | 5-Formyltetrahydrofolate + ATP => 5-10-Methenyltetrahydrofolate + ADP + Phosphate | cytosol | 6.3.3.2 | cbc:CbuK_2009 | -
RXN-6321 | H+ + 5-Formyltetrahydrofolate => H2O + 5-10-Methenyltetrahydrofolate | cytosol | 2.1.2.10 | cbd:CBUD_0289 or nmv:NITMOv2_0944 | -